One subsystem of Genome-scale model of Yarrowia lipolytica W29 (yhong075-sketch/iyali26_gem), a genome-scale metabolic model of Yarrowia lipolytica: 7 reactions and 8 genes.

- ATP + sulphate => diphosphate + 5'-adenylyl sulfate in the cytoplasm. sulfate adenylyltransferase (EC 2.7.7.4), encoded by COBRAProtein634.
- ATP + 5'-adenylyl sulfate => ADP + 3'-phospho-5'-adenylyl sulfate in the cytoplasm. adenylyl-sulfate kinase (EC 2.7.1.25), encoded by COBRAProtein116.
- 3'-phospho-5'-adenylyl sulfate + TRX1 => 2 H+_p+1 + adenosine 3',5'-bismonophosphate + TRX1-disulphide + sulphite in the cytoplasm. phosphoadenylyl-sulfate reductase (thioredoxin) (EC 1.8.4.8), encoded by YALI1_F02309g and YALI1_B10635g.
- H2O + adenosine 3',5'-bismonophosphate + 4 H+_p+1 => phosphate + AMP in the cytoplasm. 3',5'-bisphosphate nucleotidase (EC 3.1.3.7), encoded by YALI1_F35109g.
- 2 H+_p+1 + 3 NADPH + sulphite => 3 H2O + 3 NADP(+)_C21H28N7O17P3 + hydrogen sulfide in the cytoplasm. sulfite reductase (NADPH2) (EC 1.8.1.2), encoded by YALI1_D14058g and YALI1_E19603g.
- H2O + 3'-phospho-5'-adenylyl sulfate => phosphate + 5'-adenylyl sulfate in the cytoplasm. 3'-Phospho-5'-adenylyl sulfate 3'-phosphohydrolase (EC 3.1.3.7), encoded by YALI1_F35109g.
- ADP + sulphate => phosphate + 5'-adenylyl sulfate in the cytoplasm. sulfate adenylyltransferase (ADP) (EC 2.7.7.5), encoded by YALI1_F37916g.

Genes: YALI1_F35109g, COBRAProtein116, YALI1_F02309g, YALI1_B10635g, COBRAProtein634, YALI1_F37916g, YALI1_D14058g, YALI1_E19603g

Subsystem: Sulfur metabolism